A KEGG organism pathway
Organism: Wolbachia endosymbiont of Aedes aegypti (Prokaryotes > Bacteria > Alphaproteobacteria > Wolbachia)
Genes are placed on KEGG's reference pathway by orthology. The organism may not use every step.

[Reactions]
Succinate + Quinone => Fumarate + Hydroquinone. Quinone + Succinate <=> Hydroquinone + Fumarate (R02164, EC 1.3.5.1). Catalysed by succinate dehydrogenase flavoprotein subunit: sdhA (L0Z57_02170); succinate dehydrogenase iron-sulfur subunit: L0Z57_03615; succinate dehydrogenase cytochrome b subunit: sdhC (L0Z57_06070); succinate dehydrogenase membrane anchor subunit: sdhD (L0Z57_06075).
Ubiquinone + NADH + H+ => Ubiquinol + NAD+. Ubiquinone + NADH + H+ + 4 H+ <=> Ubiquinol + NAD+ + 4 H+ (R11945, EC 7.1.1.2). Catalysed by NADH-quinone oxidoreductase subunit A: L0Z57_05590; NADH-quinone oxidoreductase subunit B: L0Z57_05585; NADH-quinone oxidoreductase subunit C: L0Z57_05580; NADH-quinone oxidoreductase subunit D: L0Z57_02780; NADH-quinone oxidoreductase subunit E: nuoE (L0Z57_03655); NADH-quinone oxidoreductase subunit F: nuoF (L0Z57_04840); NADH-quinone oxidoreductase subunit G: nuoG (L0Z57_00785); NADH-quinone oxidoreductase subunit H: nuoH (L0Z57_00780); NADH-quinone oxidoreductase subunit I: nuoI (L0Z57_04860); NADH-quinone oxidoreductase subunit J: L0Z57_04775; NADH-quinone oxidoreductase subunit K: nuoK (L0Z57_04780); NADH-quinone oxidoreductase subunit L: nuoL (L0Z57_04785); NADH-quinone oxidoreductase subunit M: L0Z57_04790; NADH-quinone oxidoreductase subunit N: L0Z57_04795.

[Other genes on the map]
petA (L0Z57_05950): ubiquinol-cytochrome c reductase iron-sulfur subunit [K00411; EC 7.1.1.8]
L0Z57_05330: cytochrome b/b6 [K00412]
L0Z57_05325: cytochrome c1 [K00413]
L0Z57_01505: heme o synthase [K02257; EC 2.5.1.141]
L0Z57_00690: cytochrome c oxidase subunit 3 [K02276; EC 7.1.1.9]
ctaD (L0Z57_01500): cytochrome c oxidase subunit I [K02274; EC 7.1.1.9]
coxB (L0Z57_01495): cytochrome c oxidase subunit II [K02275; EC 7.1.1.9]
L0Z57_04690: cytochrome c oxidase assembly protein [K02258]
L0Z57_02150: COX15/CtaA family protein [K02259; EC 1.17.99.9]
L0Z57_03680: cytochrome ubiquinol oxidase subunit I [K00425; EC 7.1.1.7]
cydB (L0Z57_03685): cytochrome d ubiquinol oxidase subunit II [K00426; EC 7.1.1.7]
L0Z57_03985: cytochrome c family protein [K08738]
atpA (L0Z57_03245): F0F1 ATP synthase subunit alpha [K02111; EC 7.1.2.2, 7.2.2.1]
atpD (L0Z57_00990): F0F1 ATP synthase subunit beta [K02112; EC 7.1.2.2, 7.2.2.1]
L0Z57_06125: F0F1 ATP synthase subunit gamma [K02115]
atpH (L0Z57_03250): ATP synthase F1 subunit delta [K02113]
L0Z57_00995: F0F1 ATP synthase subunit epsilon [K02114]
L0Z57_02125: F0F1 ATP synthase subunit A [K02108]
L0Z57_02135: hypothetical protein [K02109]
L0Z57_02140: hypothetical protein [K02109]
L0Z57_02130: F0F1 ATP synthase subunit C [K02110]
ppa (L0Z57_06275): inorganic diphosphatase [K01507; EC 3.6.1.1]

The pathway described above: Oxidative phosphorylation - Wolbachia endosymbiont of Aedes aegypti
KEGG pathway weg00190
Class: Metabolism > Energy metabolism

[Modules complete in this genome]
NADH:quinone oxidoreductase, prokaryotes (M00144)
Succinate dehydrogenase, prokaryotes (M00149)
Cytochrome bc1 complex respiratory unit (M00151)
Cytochrome c oxidase, prokaryotes (M00155)
F-type ATPase, prokaryotes and chloroplasts (M00157)
